Eubacterium_biforme (ChildrenGutMicrobialGEMs): genome-scale metabolic model of an organism that the file does not name

The model has 936 reactions, 907 metabolites and 0 genes. Metabolites by compartment: cytosol 817, extracellular 90.

Subsystems (reactions, genes):
- Reactions with no subsystem: 425, 0
- Exchange and demand reactions: 96, 0
- Purine metabolism: 53, 0
- Pyrimidine metabolism: 36, 0
- Porphyrin and chlorophyll metabolism: 22, 0
- Glycolysis / Gluconeogenesis: 16, 0
- Nicotinate and nicotinamide metabolism: 13, 0
- Glycine, serine and threonine metabolism: 12, 0
- Terpenoid backbone biosynthesis: 12, 0
- Fatty acid elongation: 12, 0
- Cysteine and methionine metabolism: 11, 0
- Phenylalanine, tyrosine and tryptophan biosynthesis: 11, 0
- Histidine metabolism: 11, 0
- Alanine, aspartate and glutamate metabolism: 11, 0
- Amino sugar and nucleotide sugar metabolism: 10, 0
- Pantothenate and CoA biosynthesis: 10, 0
- Ubiquinone and other terpenoid-quinone biosynthesis: 10, 0
- Riboflavin metabolism: 9, 0
- Fatty acid biosynthesis: 9, 0
- Pentose phosphate pathway: 9, 0
- Arginine and proline metabolism: 8, 0
- One carbon pool by folate: 8, 0
- Thiamine metabolism: 7, 0
- Peptidoglycan biosynthesis: 6, 0
- Streptomycin biosynthesis: 5, 0
- Galactose metabolism: 5, 0
- Valine, leucine and isoleucine degradation: 5, 0
- Propanoate metabolism: 5, 0
- Folate biosynthesis: 5, 0
- Citrate cycle (TCA cycle): 5, 0
- Glyoxylate and dicarboxylate metabolism: 5, 0
- Nitrogen metabolism: 5, 0
- Lysine biosynthesis: 4, 0
- Glycerolipid metabolism: 4, 0
- Pyruvate metabolism: 4, 0
- Vitamin B6 metabolism: 4, 0
- Glycerophospholipid metabolism: 4, 0
- Lysine degradation: 3, 0
- Fructose and mannose metabolism: 3, 0
- D-Glutamine and D-glutamate metabolism: 3, 0
- Methane metabolism: 3, 0
- Starch and sucrose metabolism: 3, 0
- D-Alanine metabolism: 3, 0
- Butanoate metabolism: 3, 0
- Taurine and hypotaurine metabolism: 2, 0
- Benzoate degradation: 2, 0
- Phenylalanine metabolism: 2, 0
- Lipopolysaccharide biosynthesis: 2, 0
- Glutathione metabolism: 2, 0
- Fatty acid degradation: 2, 0
- Carbon fixation in photosynthetic organisms: 2, 0
- beta-Alanine metabolism: 2, 0
- Sulfur metabolism: 2, 0
- Naphthalene degradation: 1, 0
- Selenocompound metabolism: 1, 0
- Pentose and glucuronate interconversions: 1, 0
- Carbon metabolism: 1, 0
- Butirosin and neomycin biosynthesis: 1, 0
- Cyanoamino acid metabolism: 1, 0
- Valine, leucine and isoleucine biosynthesis: 1, 0
- Tropane, piperidine and pyridine alkaloid biosynthesis: 1, 0
- Toluene degradation: 1, 0
- Biosynthesis of amino acids: 1, 0

Biomass reaction GramPositiveBiomass auto biomass: 0.186842 L-Threonine + 0.409331 Glycine + 41.2914 ATP + 0.00793966 CoA + 37.16 H2O + 0.00793966 NAD + 0.0181637 TTP + 0.113498 L-Methionine + 0.267561 L-Alanine + 0.307716 L-Valine + 0.00793966 Mg + 0.0424026 GTP + 0.00793966 NADP + 0.00793966 Riboflavin + 0.261005 L-Glutamate + 0.148326 L-Aspartate + 0.193398 L-Arginine + 0.0261242 CTP + 0.161028 L-Proline + 0.00180606 Bactoprenyl diphosphate + 0.00180606 Peptidoglycan polymer (n subunits) + 0.056954 L-Cysteine + 0.261005 L-Glutamine + 0.0181637 dATP + 0.00793966 Spermidine + 0.34746 L-Leucine + 0.11104 L-Tyrosine + 0.00180606 Isoheptadecanoyllipoteichoic acid (n=24), linked, unsubstituted + 0.00793966 Tetrahydrofolate + 0.00793966 K+ + Protein biosynthesis + 0.00180606 Anteisoheptadecanoyllipoteichoic acid (n=24), linked, N-acetyl-D-glucosamine + 0.00180606 Anteisoheptadecanoyllipoteichoic acid (n=24), linked, unsubstituted + 0.00793966 10-Formyltetrahydrofolate + 0.00793966 ACP + 0.0282247 UTP + DNA replication + 0.148326 L-Asparagine + 0.00858713 Isoheptadecanoylcardiolipin (B. subtilis) + 0.00858713 Diisoheptadecanoylphosphatidylglycerol + 0.00793966 FAD + 0.00858713 Dianteisoheptadecanoylphosphatidylglycerol + 0.00858713 Anteisoheptadecanoylcardiolipin (B. subtilis) + 0.00793966 Ubiquinone-8 + 0.00180606 Stearoyllipoteichoic acid (n=24), linked, unsubstituted + 0.00180606 Stearoyllipoteichoic acid (n=24), linked, N-acetyl-D-glucosamine + RNA transcription + 0.270429 L-Isoleucine + 0.00180606 glycerol teichoic acid (n=45), linked, glucose substituted + 0.176189 L-Phenylalanine + 0.00871455 dGTP + 0.323695 L-Lysine + 0.0819482 L-Histidine + 0.216753 L-Serine + 0.00793966 Fe2+ + 0.00793966 Cl- + 0.00793966 GSH + 0.00871455 dCTP + 0.00793966 S-Adenosyl-L-methionine + 0.00793966 Menaquinone 8 + 0.00180606 Isoheptadecanoyllipoteichoic acid (n=24), linked, N-acetyl-D-glucosamine + 0.00793966 Sulfate + 0.00180606 glycerol teichoic acid (n=45), linked, unsubstituted + 0.00793966 TPP + 0.00793966 Cu2+ + 0.00793966 Co2+ + 0.00858713 Stearoylcardiolipin (B. subtilis) + 0.00858713 Phosphatidylglycerol dioctadecanoyl + 0.00180606 glycerol teichoic acid (n=45), linked, D-ala substituted + 0.00793966 Putrescine + 0.00793966 fe3 + 0.00180606 Stearoyllipoteichoic acid (n=24), linked, glucose substituted + 0.00793966 2-Demethylmenaquinone 8 + 0.00858713 Diisoheptadecanoylphosphatidylethanolamine + 0.00793966 Zn2+ + 0.00858713 Dianteisoheptadecanoylphosphatidylethanolamine + 0.00793966 Siroheme + 0.00793966 5-Methyltetrahydrofolate + 0.00180606 Isoheptadecanoyllipoteichoic acid (n=24), linked, glucose substituted + 0.00180606 Isoheptadecanoyllipoteichoic acid (n=24), linked, D-alanine substituted + 0.00793966 Mn2+ + 0.00180606 Anteisoheptadecanoyllipoteichoic acid (n=24), linked, glucose substituted + 0.0544956 L-Tryptophan + 0.00180606 Anteisoheptadecanoyllipoteichoic acid (n=24), linked, D-alanine substituted + 0.00180606 Stearoyllipoteichoic acid (n=24), linked, D-alanine substituted + 0.00793966 Ca2+ + 0.00793966 Pyridoxal phosphate + 0.00180606 tcam + 0.00793966 Calomide + 0.00858713 phosphatidylethanolamine dioctadecanoyl + 0.00793966 Heme => 0.184903 PPi + 41.257 H+ + 41.257 ADP + 41.2491 Phosphate + 0.00722423 Peptidoglycan polymer (n-1 subunits) + 0.00793966 Dimethylbenzimidazole + 0.00793966 Cobinamide + 0.00793966 apo-ACP + Biomass